One subsystem of AGORA2 Bacillus cereus AH1271, a genome-scale metabolic model of Bacillus cereus AH1271, version 2.01: 18 reactions and 21 genes.

- Glyceraldehyde 3-phosphate + proton + Pyruvate -> Carbon dioxide + 1-deoxy-D-xylulose 5-phosphate in the cytosol. 1-deoxy-D-xylulose 5-phosphate synthase (EC 4.1.3.37), encoded by 526992.3.1729.peg. MetaNetX MNXR55306.
- 1-deoxy-D-xylulose 5-phosphate + proton + Nicotinamide adenine dinucleotide phosphate - reduced <-> 2-C-methyl-D-erythritol 4-phosphate + Nicotinamide adenine dinucleotide phosphate in the cytosol. 1-deoxy-D-xylulose reductoisomerase, reversible (EC 1.1.1.267), encoded by (BCERE0028_RS15345 or BCERE0028_RS17995) or (WP_000598971.1 or WP_000790371.1). MetaNetX MNXR1818.
- 2-C-methyl-D-erythritol 4-phosphate + CTP + proton -> 4-(cytidine 5-diphospho)-2-C-methyl-D-erythritol + Diphosphate in the cytosol. 2-C-methyl-D-erythritol 4-phosphate cytidylyltransferase (EC 2.7.7.60), encoded by WP_000288280.1 or BCERE0028_RS00400. MetaNetX MNXR69431.
- 4-(cytidine 5-diphospho)-2-C-methyl-D-erythritol + ATP -> 2-phospho-4-(cytidine 5-diphospho)-2-C-methyl-D-erythritol + ADP + proton in the cytosol. 4-(cytidine 5-diphospho)-2-C-methyl-D-erythritol kinase (EC 2.7.1.148), encoded by BCERE0028_RS00270. MetaNetX MNXR1102.
- 2-phospho-4-(cytidine 5-diphospho)-2-C-methyl-D-erythritol -> 2-C-methyl-D-erythritol 2,4-cyclodiphosphate + CMP in the cytosol. 2-C-methyl-D-erythritol 2,4-cyclodiphosphate synthase (EC 4.6.1.12), encoded by BCERE0028_RS00405 or WP_000488390.1. MetaNetX MNXR3474.
- 2-C-methyl-D-erythritol 2,4-cyclodiphosphate + Nicotinamide adenine dinucleotide - reduced -> 1-hydroxy-2-methyl-2-(E)-butenyl 4-diphosphate + Water + Nicotinamide adenine dinucleotide in the cytosol. 2C-methyl-D-erythritol 2,4 cyclodiphosphate dehydratase (EC 1.17.7.1), encoded by BCERE0028_RS19680. MetaNetX MNXR55700.
- 1-hydroxy-2-methyl-2-(E)-butenyl 4-diphosphate + proton + Nicotinamide adenine dinucleotide - reduced -> Dimethylallyl diphosphate + Water + Nicotinamide adenine dinucleotide in the cytosol. 1-hydroxy-2-methyl-2-(E)-butenyl 4-diphosphate reductase (dmpp) (EC 1.17.1.2), encoded by WP_000706672.1 or BCERE0028_RS19635. MetaNetX MNXR68731.
- 1-hydroxy-2-methyl-2-(E)-butenyl 4-diphosphate + proton + Nicotinamide adenine dinucleotide phosphate - reduced <-> Dimethylallyl diphosphate + Water + Nicotinamide adenine dinucleotide phosphate in the cytosol. 4-hydroxy-3-methylbut-2-enyl diphosphate reductase (NADP), reversible (EC 1.17.1.2), encoded by WP_000706672.1 or BCERE0028_RS19635. MetaNetX MNXR71767.
- Dimethylallyl diphosphate + Leachianone G <-> Diphosphate + Sophoraflavanone G in the cytosol. dimethylallyl-diphosphate:leachianone-G 2-dimethylallyltransferase, encoded by BCERE0028_RS16845.
- Dimethylallyl diphosphate + Naringenin <-> Flavaprenin + Diphosphate in the cytosol. dimethylallyl-diphosphate:naringenin 8-dimethylallyltransferase, encoded by BCERE0028_RS14550 or BCERE0028_RS22515 or WP_000536381.1.
- 1-hydroxy-2-methyl-2-(E)-butenyl 4-diphosphate + proton + Nicotinamide adenine dinucleotide - reduced -> Water + Isopentenyl diphosphate + Nicotinamide adenine dinucleotide in the cytosol. 1-hydroxy-2-methyl-2-(E)-butenyl 4-diphosphate reductase (ipdp) (EC 1.17.1.2), encoded by WP_000706672.1 or BCERE0028_RS19635. MetaNetX MNXR55660.
- 2-trans,6-trans,10-trans-geranylgeranyl diphosphate(3-) + Isopentenyl diphosphate -> all-trans-Pentaprenyl diphosphate + Diphosphate in the cytosol. geranylgeranyltranstransferase (EC 2.5.1.81), encoded by (BCERE0028_RS07070 or WP_000776085.1) or BCERE0028_RS07060. MetaNetX MNXR71442.
- Isopentenyl diphosphate + all-trans-Pentaprenyl diphosphate -> all-trans-Hexaprenyl diphosphate + Diphosphate in the cytosol. trans-pentaprenyltranstransferase (EC 2.5.1.90), encoded by (WP_000776085.1 or BCERE0028_RS07070) or BCERE0028_RS07060. MetaNetX MNXR74519.
- all-trans-Hexaprenyl diphosphate + Isopentenyl diphosphate -> all-trans-Heptaprenyl diphosphate + Diphosphate in the cytosol. trans-hexaprenyltranstransferase (EC 2.5.1.30), encoded by (WP_000776085.1 or BCERE0028_RS07070) and BCERE0028_RS07060. MetaNetX MNXR69238.
- all-trans-Heptaprenyl diphosphate + Isopentenyl diphosphate -> all-trans-Octaprenyl diphosphate + Diphosphate in the cytosol. all-trans-Heptaprenyltransferase (EC 2.5.1.90), no gene assigned. MetaNetX MNXR74518.
- Farnesyl diphosphate + 4 Isopentenyl diphosphate -> all-trans-Heptaprenyl diphosphate + 4 Diphosphate in the cytosol. prenyl transferase (EC 2.5.1.30), no gene assigned.
- 1-hydroxy-2-methyl-2-(E)-butenyl 4-diphosphate + proton + Nicotinamide adenine dinucleotide phosphate - reduced -> Water + Isopentenyl diphosphate + Nicotinamide adenine dinucleotide phosphate in the cytosol. isopentenyl-diphosphateNAD(P)+ oxidoreductase (EC 1.17.1.2), encoded by BCERE0028_RS19635 or WP_000706672.1. MetaNetX MNXR57060.
- Water + O2 + Prenyl-L-cysteine -> L-cysteine + Hydrogen peroxide + Prenal in the cytosol. S-prenyl-L-cysteine:oxygen oxidoreductase, encoded by WP_002073857.1.

Genes: BCERE0028_RS00270, WP_000706672.1, BCERE0028_RS19635, BCERE0028_RS15345, BCERE0028_RS17995, WP_000598971.1, WP_000790371.1, 526992.3.1729.peg, BCERE0028_RS07070, WP_000776085.1, BCERE0028_RS07060, BCERE0028_RS16845, BCERE0028_RS19680, BCERE0028_RS00405, WP_000488390.1, WP_000288280.1, BCERE0028_RS00400, BCERE0028_RS14550, BCERE0028_RS22515, WP_000536381.1, WP_002073857.1

Subsystem: Terpenoid backbone biosynthesis